One carbon pool by folate in an organism or community that the file does not name
Subsystem of Prokaryote_Universal (emmamglass/reconstructor), a genome-scale metabolic model of an organism or community that the file does not name. It holds 45 reactions.
The model file names no subsystems; reactions are grouped by the subsystem or pathway that their identifiers have in BiGG, VMH, KEGG or MetaCyc, so a group may be only a fragment of its pathway.

1. S-Aminomethyldihydrolipoylprotein:(6S)-Tetrahydrofolate Aminomethyltransferase (Ammonia-Forming) (rxn01652_c), EC 2.1.2.10
   H+ + 5-Formyltetrahydrofolate -> H2O + 5-10-Methenyltetrahydrofolate  (cytosol)

2. 5,10-methylenetetrahydrofolate:NAD+ oxidoreductase (rxn00906_c), EC 1.5.1.15
   NAD + 5-10-Methylenetetrahydrofolate <-> NADH + 5-10-Methenyltetrahydrofolate  (cytosol)

3. 5,10-methylenetetrahydrofolate:NADP+ oxidoreductase (rxn00907_c), EC 1.5.1.5
   NADP + 5-10-Methylenetetrahydrofolate <-> NADPH + 5-10-Methenyltetrahydrofolate  (cytosol)

4. 5,10-Methenyltetrahydrofolate 5-hydrolase(decyclizing) (rxn01211_c), EC 3.5.4.9
   H2O + 5-10-Methenyltetrahydrofolate <-> H+ + 10-Formyltetrahydrofolate  (cytosol)

5. 10-formyltetrahydrofolate:NADP+ oxidoreductase (rxn00688_c), EC 1.5.1.6
   H2O + NADP + 10-Formyltetrahydrofolate -> NADPH + CO2 + H+ + Tetrahydrofolate  (cytosol)

6. 5,6,7,8-Tetrahydrofolate:NAD+ oxidoreductase (rxn00684_c), EC 1.5.1.3
   NAD + Tetrahydrofolate <-> NADH + H+ + Dihydrofolate  (cytosol)

7. 5,6,7,8-Tetrahydrofolate:NADP+ oxidoreductase (rxn00686_c), EC 1.5.1.3
   NADP + Tetrahydrofolate <-> NADPH + H+ + Dihydrofolate  (cytosol)

8. Dihydrofolate:NAD+ oxidoreductase (rxn01601_c), EC 1.5.1.3
   NAD + Dihydrofolate <-> NADH + H+ + Folate  (cytosol)

9. Dihydrofolate:NADP+ oxidoreductase (rxn01602_c), EC 1.5.1.3
   NADP + Dihydrofolate <-> NADPH + H+ + Folate  (cytosol)

10. 5,6,7,8-Tetrahydrofolate:Nadp+ Oxidoreductase (rxn12649_c), EC 1.5.1.3
   2 NADPH + 2 H+ + Folate <-> 2 NADP + Tetrahydrofolate  (cytosol)

11. Formate:tetrahydrofolate ligase (ADP-forming) (rxn00690_c), EC 6.3.4.3
   ATP + Formate + Tetrahydrofolate <-> ADP + Phosphate + 10-Formyltetrahydrofolate  (cytosol)

12. 10-Formyltetrahydrofolate:L-methionyl-tRNA N-formyltransferase (rxn06538_c), EC 2.1.2.9
   10-Formyltetrahydrofolate + L-Methionyl-tRNA <-> H+ + Tetrahydrofolate + N-Formylmethionyl-tRNA  (cytosol)

13. 5,10-Methylenetetrahydrofolate:D-alanine 2-hydroxymethyltransferase (rxn00911_c), EC 2.1.2.7
   H2O + D-Alanine + 5-10-Methylenetetrahydrofolate <-> Tetrahydrofolate + 2-Methylserine  (cytosol)

14. Trimethylsulfonium:tetrahydrofolate N-methyltransferase (rxn01875_c), EC 2.1.1.19
   Tetrahydrofolate + Trimethylsulfonium <-> H+ + 5-Methyltetrahydrofolate + Methyl sulfide  (cytosol)

15. 5-methyltetrahydrofolate:NADP+ oxidoreductase (rxn00910_c), EC 1.5.1.20
   NADP + 5-Methyltetrahydrofolate <-> NADPH + H+ + 5-10-Methylenetetrahydrofolate  (cytosol)

16. 5-methyltetrahydrofolate:NAD+ oxidoreductase (rxn04954_c), EC 1.5.1.20
   NAD + 5-Methyltetrahydrofolate <-> NADH + H+ + 5-10-Methylenetetrahydrofolate  (cytosol)

17. 5-methyltetrahydrofolate:ferredoxin oxidoreductase (rxn14396_c), EC 1.5.7.1
   2 H+ + 5-10-Methylenetetrahydrofolate + 2 Reducedferredoxin <-> 5-Methyltetrahydrofolate + 2 Oxidizedferredoxin  (cytosol)

18. Methylenetetrahydrofolate Reductase (Nadph2) (rxn17243_c), EC 1.5.1.20
   NAD + 5-Methyltetrahydrofolate <-> NADH + H+ + 5-10-Methylenetetrahydrofolate  (cytosol)

19. Methylenetetrahydrofolate Reductase 1 (rxn30157_c), EC 1.5.1.20
   NADP + 5-Methyltetrahydrofolate <-> NADPH + H+ + 5-10-Methylenetetrahydrofolate  (cytosol)

20. Methylenetetrahydrofolate Dehydrogenase (rxn30158_c), EC 1.5.1.5
   NADP + 5-10-Methylenetetrahydrofolate <-> NADPH + 5-10-Methenyltetrahydrofolate  (cytosol)

21. 5-Formiminotetrahydrofolate ammonia-lyase (cyclizing) (rxn01654_c), EC 4.3.1.4
   2 H+ + 5-Formiminotetrahydrofolate <-> NH3 + 5-10-Methenyltetrahydrofolate  (cytosol)

22. rxn03005 (rxn03005_c), EC 2.1.2.2
   2 H+ + Tetrahydrofolate + N-Formyl-GAR <-> H2O + 5-10-Methenyltetrahydrofolate + GAR  (cytosol)

23. Methenyltetrahydrofolate Cyclohydrolase (rxn30160_c), EC 3.5.4.9
   H2O + 5-10-Methenyltetrahydrofolate <-> H+ + 10-Formyltetrahydrofolate  (cytosol)

24. 10-Formyltetrahydrofolate:L-methionyl-tRNA N-formyltransferase (rxn30128_c), EC 2.1.2.9
   10-Formyltetrahydrofolate + L-Methionyl-tRNA <-> H+ + Tetrahydrofolate + N-Formylmethionyl-tRNA  (cytosol)

25. 5,6,7,8-Tetrahydrofolate:NAD+ oxidoreductase (rxn14120_c), EC 1.5.1.3
   2 NAD + Tetrahydrofolate <-> 2 NADH + 2 H+ + Folate  (cytosol)

26. Dihydrofolate Reductase (rxn27793_c), EC 1.5.1.3
   NADP + Tetrahydrofolate <-> NADPH + H+ + Dihydrofolate  (cytosol)

27. 5,6,7,8-tetrahydrofolate:NADP+ oxidoreductase (rxn30104_c), EC 1.5.1.3
   NADP + Tetrahydrofolate <-> NADPH + H+ + Dihydrofolate  (cytosol)

28. 5,6,7,8-Tetrahydrofolate:NAD+ oxidoreductase (rxn32434_c), EC 1.5.1.3
   NADH + H+ + Dihydrofolate <-> NAD + Tetrahydrofolate  (cytosol)

29. Formyltetrahydrofolate Synthetase (rxn30159_c), EC 6.3.4.3
   ATP + Formate + Tetrahydrofolate <-> ADP + Phosphate + 10-Formyltetrahydrofolate  (cytosol)

30. Formate--Tetrahydrofolate Ligase (rxn31923_c), EC 6.3.4.3
   ATP + Formate + Tetrahydrofolate <-> ADP + Phosphate + 10-Formyltetrahydrofolate  (cytosol)

31. Methenyltetrahydrofolate Cyclohydrolase (rxn34246_c), EC 3.5.4.9
   H+ + 10-Formyltetrahydrofolate <-> H2O + 5-10-Methenyltetrahydrofolate  (cytosol)

32. Methylenetetrahydrofolate Dehydrogenase (Nad+) (rxn31886_c), EC 1.5.1.15
   NAD + 5-10-Methylenetetrahydrofolate <-> NADH + 5-10-Methenyltetrahydrofolate  (cytosol)

33. Methylenetetrahydrofolate Dehydrogenase (Nadp+) (rxn32777_c), EC 1.5.1.5
   NADPH + 5-10-Methenyltetrahydrofolate <-> NADP + 5-10-Methylenetetrahydrofolate  (cytosol)

34. 5,10-methylenetetrahydrofolate reductase (FADH)-(NADP) (rxn31870_c), EC 1.5.1.20
   NADPH + H+ + 5-10-Methylenetetrahydrofolate <-> NADP + 5-Methyltetrahydrofolate  (cytosol)

35. Trimethylsulfonium--tetrahydrofolate N-methyltransferase (rxn32702_c), EC 2.1.1.19
   Tetrahydrofolate + Trimethylsulfonium <-> H+ + 5-Methyltetrahydrofolate + Methyl sulfide  (cytosol)

36. 5-Methyltetrahydrofolate:Nad+ Oxidoreductase (rxn35346_c), EC 1.5.1.20
   NADH + H+ + 5-10-Methylenetetrahydrofolate <-> NAD + 5-Methyltetrahydrofolate  (cytosol)

37. N2-Formyl-N1-(5-phospho-D-ribosyl)glycinamide formyltransferase (rxn33724_c), EC 2.1.2.2
   H2O + 5-10-Methenyltetrahydrofolate + GAR <-> 2 H+ + Tetrahydrofolate + N-Formyl-GAR  (cytosol)

38. N2-Formyl-N1-(5-phospho-D-ribosyl)glycinamide formyltransferase (rxn35343_c), EC 2.1.2.2
   2 H+ + Tetrahydrofolate + N-Formyl-GAR <-> H2O + 5-10-Methenyltetrahydrofolate + GAR  (cytosol)

39. Methenyltetrahydrofolate Cyclohydrolase (rxn35246_c), EC 3.5.4.9
   H+ + 10-Formyltetrahydrofolate <-> H2O + 5-10-Methenyltetrahydrofolate  (cytosol)

40. 5-Formiminotetrahydrofolate ammonia-lyase (cyclizing) (rxn35344_c), EC 4.3.1.4
   NH3 + 5-10-Methenyltetrahydrofolate <-> 2 H+ + 5-Formiminotetrahydrofolate  (cytosol)

41. 5-Formyltetrahydrofolate cyclo-ligase (ADP-forming) (rxn01653_c), EC 6.3.3.2
   ATP + 5-Formyltetrahydrofolate -> ADP + Phosphate + 5-10-Methenyltetrahydrofolate  (cytosol)

42. 5-Formyltetrahydrofolate:L-glutamate N-formiminotransferase (rxn02283_c), EC 2.1.2.5
   L-Glutamate + 5-Formyltetrahydrofolate -> H+ + Tetrahydrofolate + N-Formyl-L-glutamate  (cytosol)

43. 5-Formyltetrahydrofolate Cyclo-Ligase (Adp-Forming) (rxn18967_c), EC 6.3.3.2
   ATP + 5-Formyltetrahydrofolate -> ADP + Phosphate + 5-10-Methenyltetrahydrofolate  (cytosol)

44. RXN-6321 (rxn24149_c), EC 2.1.2.10
   H+ + 5-Formyltetrahydrofolate -> H2O + 5-10-Methenyltetrahydrofolate  (cytosol)

45. 5-Formyltetrahydrofolate Cyclo-Ligase (rxn32228_c), EC 6.3.3.2
   ATP + 5-Formyltetrahydrofolate -> ADP + Phosphate + 5-10-Methenyltetrahydrofolate  (cytosol)